One subsystem of 469378.5 (emmamglass/ProbioticsAndWomensHealth), a genome-scale metabolic model of Cryptobacterium curtum DSM 15641: 15 reactions and 19 genes.
The model file names no subsystems; reactions are grouped by the subsystem or pathway that their identifiers have in BiGG, VMH, KEGG or MetaCyc, so a group may be only a fragment of its pathway.
The model names genes by KEGG entries, such as fpa:FPR_29210. These are probably homologs, not this organism's own genes.

reaction | equation | compartment | EC | gene rule | PMID
S-Adenosyl-L-Methionine:Cobalt-Precorrin-5B (C1)-Methyltransferase | Cobalt-precorrin 5B + S-Adenosyl-L-methionine <-> Cobalt-precorrin 6 + S-Adenosyl-homocysteine + H+ | cytosol | 2.1.1.195 | fpa:FPR_29210 or fpr:FP2_02770 or pth:PTH_0951 | -
Uroporphyrinogen Methyltransferase | 2 S-Adenosyl-L-methionine + UroporphyrinogenIII <-> Precorrin 2 + 2 S-Adenosyl-homocysteine + H+ | cytosol | 2.1.1.107 | ccu:Ccur_12360 | -
Magnesium Protoporphyrin Ix Methyltransferase | S-Adenosyl-L-methionine + H+ + Mg-protoporphyrin IX <-> Mg-Protoporphyrin IX 13-monomethyl ester + S-Adenosyl-homocysteine | cytosol | 2.1.1.11 | gph:GEMMAAP_06415 | -
S-Adenosyl-L-methionine:uroporphyrin-III C-methyltransferase | NAD + Precorrin 2 <-> NADH + 2 H+ + Sirohydrochlorin | cytosol | 1.3.1.76 | ccu:Ccur_12390 | -
Anaerobic Cobalt Chelatase | Co2+ + Sirohydrochlorin <-> 2 H+ + Cobalt-precorrin 2 | cytosol | 4.99.1.3 | kal:KALB_1452 or vbc:C5Q97_14600 | -
Sirohydrochlorin Ferrochelatase | Sirohydrochlorin + Fe2+ <-> Siroheme + 2 H+ | cytosol | 4.99.1.4 | ccu:Ccur_12390 | -
(S)-4-Amino-5-oxopentanoate 4,5-aminomutase | L-Glutamate1-semialdehyde <-> 5-Aminolevulinate | cytosol | 5.4.3.8 | ccu:Ccur_12310 or ncn:BZZ01_15460 | -
5-Aminolevulinate hydro-lyase(adding 5-aminolevulinate and | 2 5-Aminolevulinate -> Porphobilinogen + 2 H2O + H+ | cytosol | 4.2.1.24 | ccu:Ccur_12340 | -
(4-[2-carboxyethyl]-3-[carboxymethyl]pyrrol-2-yl)methyltransferase (hydrolysing) | H2O + 4 Porphobilinogen -> 4 NH3 + Hydroxymethylbilane | cytosol | 2.5.1.61, 4.3.1.8 | ccu:Ccur_12370 | -
Hydroxymethylbilane hydro-lyase(cyclizing) | Hydroxymethylbilane <-> UroporphyrinogenIII + H2O | cytosol | 4.2.1.75 | ccu:Ccur_12360 | -
FCLT | Protoporphyrin + Fe2+ <-> Heme + 2 H+ | cytosol | 4.99.1.1 | ccu:Ccur_06370 | -
Coproporphyrinogen-Iii:S-Adenosyl-L-Methionine Oxidoreductase(Decarboxylating) | CoproporphyrinogenIII + 2 S-Adenosyl-L-methionine <-> 2 L-Methionine + ProtoporphyrinogenIX + 2 5'-Deoxyadenosine + 2 CO2 | cytosol | 1.3.98.3, 1.3.99.22 | ccu:Ccur_07700 or ccoh:SAMEA4530647_0698 or ksk:KSE_49850 | -
Magnesium-protoporphyrin IX chelatase | Mg + H2O + ATP + Protoporphyrin <-> Mg-protoporphyrin IX + ADP + Phosphate + 3 H+ | cytosol | 6.6.1.1 | asd:AS9A_1609 | -
L-threonine-O-3-phosphate carboxy-lyase | L-Threonine phosphate + H+ -> (R)-1-Aminopropan-2-yl phosphate + CO2 | cytosol | 4.1.1.81 | ccu:Ccur_06320 | -
CobT | Dimethylbenzimidazole + Nicotinate ribonucleotide <-> alpha-Ribazole 5'-phosphate + H+ + Niacin | cytosol | 2.4.2.21 | bpsa:BBU_1201 | -

Genes: kal:KALB_1452, vbc:C5Q97_14600, fpa:FPR_29210, fpr:FP2_02770, pth:PTH_0951, ccu:Ccur_12310, ncn:BZZ01_15460, ccu:Ccur_06370, ccu:Ccur_07700, ccoh:SAMEA4530647_0698, ksk:KSE_49850, ccu:Ccur_12360, asd:AS9A_1609, ccu:Ccur_12340, ccu:Ccur_12370, ccu:Ccur_06320, bpsa:BBU_1201, gph:GEMMAAP_06415, ccu:Ccur_12390

Subsystem: Porphyrin and chlorophyll metabolism